One subsystem of Generated by homology with MetaCyc database (JunGeng/Microbiota-D3), a genome-scale metabolic model of Roseburia hominis: 5 reactions and 4 genes.

1. glycocholate hydrolase, EC 3.5.1.24
   glycocholate + H2O -> cholate + glycine  (system)
   Genes: WP_014081052.1 or WP_014081104.1
   Rhea 19354; KEGG R05835

2. 12alpha-hydroxy-3-oxochol-4,6-dien-24-oyl-CoA 6-reductase, EC 1.3.1.114
   12alpha-hydroxy-3-oxochol-4,6-dien-24-oyl-CoA + NADH + H+ -> 12alpha-hydroxy-3-oxochol-4-en-24-oyl-CoA + NAD+  (system)
   Genes: WP_014079699.1 or WP_014079830.1

3. 12alpha-hydroxy-3-oxochol-4-en-24-oyl-CoA 4-reductase, EC 1.3.1.114
   12alpha-hydroxy-3-oxochol-4-en-24-oyl-CoA + NADH + H+ -> 12alpha-hydroxy-3-oxocholan-24-oyl-CoA + NAD+  (system)
   Genes: WP_014079699.1 or WP_014079830.1

4. 3-oxochol-4,6-dien-24-oyl-CoA 6-reductase, EC 1.3.1.114
   3-oxochol-4,6-dien-24-oyl-CoA + NADH + H+ -> 3-oxochol-4-en-24-oyl-CoA + NAD+  (system)
   Genes: WP_014079699.1 or WP_014079830.1

5. 3-oxochol-4-en-24-oyl-CoA 4-reductase, EC 1.3.1.114
   3-oxochol-4-en-24-oyl-CoA + NADH + H+ -> 3-oxocholan-24-oyl-CoA + NAD+  (system)
   Genes: WP_014079699.1 or WP_014079830.1

Subsystem: bile acids degradation